biotin biosynthesis I in [Clostridium] fimetarium
Subsystem of 99656.0 (lanl/friendlyNets), a genome-scale metabolic model of [Clostridium] fimetarium. It holds 8 reactions and 5 genes.
The model file names no subsystems; reactions are grouped by the subsystem or pathway that their identifiers have in BiGG, VMH, KEGG or MetaCyc, so a group may be only a fragment of its pathway.

1. 3-oxo-glutaryl-[acp] methyl ester synthase
   Malonyl-acp-methyl-ester + Malonyl-acyl-carrierprotein- ⇌ CO2 + ACP + 3-Ketoglutaryl-ACP-methyl-ester  (cytosol)
   Genes: MCM1405914.1

2. 3-oxo-glutaryl-[acp] methyl ester reductase, EC 1.1.1.100
   3-Ketoglutaryl-ACP-methyl-ester + NADPH + H+ ⇌ 3-Hydroxyglutaryl-ACP-methyl-ester + NADP  (cytosol)
   Genes: MCM1405500.1 or MCM1405695.1

3. RXN-11477, EC 4.2.1.59
   3-Hydroxyglutaryl-ACP-methyl-ester → Enoylglutaryl-ACP-methyl-esters + H2O  (cytosol)
   Genes: MCM1406573.1

4. RXN-11478, EC 1.3.1.10
   NADPH + H+ + Enoylglutaryl-ACP-methyl-esters → Glutaryl-ACP-methyl-esters + NADP  (cytosol)

5. rxn46124_c0
   NAD + Glutaryl-ACP-methyl-esters → NADH + H+ + Enoylglutaryl-ACP-methyl-esters  (cytosol)

6. 3-oxo-pimeloyl-[acp] methyl ester reductase, EC 1.1.1.100
   3-Ketopimeloyl-ACP-methyl-esters + NADPH + H+ ⇌ NADP + 3-hydroxypimeloyl-ACP-methyl-esters  (cytosol)
   Genes: MCM1405500.1 or MCM1405695.1

7. RXN-11481, EC 4.2.1.59
   3-hydroxypimeloyl-ACP-methyl-esters → Enoylpimeloyl-ACP-methyl-esters + H2O  (cytosol)
   Genes: MCM1406573.1

8. biotin synthase, EC 2.8.1.6
   2 S-Adenosyl-L-methionine + L-Cysteine + Dethiobiotin → L-Alanine + 2 L-Methionine + BIOT + 2 5'-Deoxyadenosine  (cytosol)
   Genes: MCM1406121.1